One subsystem of CACIA_model_kbase (C-CoMP-STC/GEM-utilities), a genome-scale metabolic model of an organism or community that the file does not name: 7 reactions and 10 genes.
The model file names no subsystems; reactions are grouped by the subsystem or pathway that their identifiers have in BiGG, VMH, KEGG or MetaCyc, so a group may be only a fragment of its pathway.

1. 4-Carboxymuconolactone carboxy-lyase, EC 4.1.1.44
   H+ + 4-Carboxymuconolactone ⇌ 3-oxoadipate-enol-lactone + CO2  (cytosol)
   Genes: kb|g.220339.CDS.78

2. 4-Carboxymethylbut-3-en-4-olide enol-lactonohydrolase, EC 3.1.1.24
   3-oxoadipate-enol-lactone + H2O ⇌ 3-Oxoadipate + H+  (cytosol)
   Genes: kb|g.220339.CDS.2009 and kb|g.220339.CDS.2228

3. rxn03898, EC 1.14.12.10
   H+ + Benzoate + O2 + NADPH ⇌ NADP + cis-1,2-dihydroxybenzoate  (cytosol)
   Genes: kb|g.220339.CDS.3116 or kb|g.220339.CDS.3117

4. cis-1,2-dihydroxycyclohexa-3,5-diene-1-carboxylate:NAD+, EC 1.3.1.25
   NAD + cis-1,2-dihydroxybenzoate ⇌ Catechol + CO2 + NADH  (cytosol)
   Genes: kb|g.220339.CDS.3114 and kb|g.220339.CDS.3113

5. Catechol:oxygen 1,2-oxidoreductase(decyclizing), EC 1.13.11.1
   Catechol + O2 ⇌ 2 H+ + cis,cis-Muconate  (cytosol)
   Genes: kb|g.220339.CDS.3610

6. benzoate 1,2-dioxygenase, EC 1.14.12.10
   H+ + NADH + Benzoate + O2 ⇌ NAD + cis-1,2-dihydroxybenzoate  (cytosol)
   Genes: kb|g.220339.CDS.3116 or kb|g.220339.CDS.3117

7. (S)-3-Hydroxybutanoyl-CoA:NADP+ oxidoreductase, EC 1.1.1.157
   (S)-3-Hydroxybutyryl-CoA + NADP ⇌ H+ + Acetoacetyl-CoA + NADPH  (cytosol)
   Genes: kb|g.220339.CDS.571 and kb|g.220339.CDS.1568

Genes: kb|g.220339.CDS.78, kb|g.220339.CDS.3114, kb|g.220339.CDS.3113, kb|g.220339.CDS.3116, kb|g.220339.CDS.3117, kb|g.220339.CDS.3610, kb|g.220339.CDS.571, kb|g.220339.CDS.1568, kb|g.220339.CDS.2009, kb|g.220339.CDS.2228

Subsystem: Benzoate degradation